Phenylalanine metabolism in Yersinia enterocolitica subsp palearctica 647 5307
Subsystem of AGORA2 Yersinia enterocolitica subsp palearctica 647 5307, a genome-scale metabolic model of Yersinia enterocolitica subsp palearctica 647 5307, version 2.01. It holds 17 reactions and 37 genes.

1. 3-deoxy-D-arabino-heptulosonate 7-phosphate synthetase, EC 4.1.2.15
   D-Erythrose 4-phosphate + H2O + Phosphoenolpyruvate -> 2-Dehydro-3-deoxy-D-arabino-heptonate 7-phosphate + phosphate  (cytosol)
   Genes: unknown gene and (YEPA_RS17500 or YEPA_RS12625 or YEPA_RS15695) and unknown gene
   MetaNetX MNXR1486

2. 3-dehydroquinate synthase, EC 4.2.3.4
   2-Dehydro-3-deoxy-D-arabino-heptonate 7-phosphate -> 3-Dehydroquinate + phosphate  (cytosol)
   Genes: WP_005159703.1 or YEPA_RS06885
   MetaNetX MNXR1594

3. 3-dehydroquinate dehydratase, irreversible, EC 4.2.1.10
   3-Dehydroquinate -> 3-Dehydroshikimate + H2O  (cytosol)
   Genes: YEPA_RS19905 or WP_005163116.1
   MetaNetX MNXR55233

4. shikimate dehydrogenase, EC 1.1.1.25
   3-Dehydroshikimate + H+ + NADPH <-> NADP+ + Shikimate  (cytosol)
   Genes: YEPA_RS07330 or WP_005179395.1 or YEPA_RS13800 or WP_005166407.1
   MetaNetX MNXR55917

5. shikimate kinase, EC 2.7.1.71
   ATP + Shikimate -> ADP + H+ + Shikimate 5-phosphate  (cytosol)
   Genes: 940288.3.2077_1.peg or 940288.3.3588_3.peg
   MetaNetX MNXR4842

6. 3-phosphoshikimate 1-carboxyvinyltransferase, EC 2.5.1.19
   Phosphoenolpyruvate + Shikimate 5-phosphate <-> 5-O-(1-Carboxyvinyl)-3-phosphoshikimate + phosphate  (cytosol)
   Genes: 940288.3.684_6.peg
   MetaNetX MNXR4464

7. chorismate synthase, EC 4.2.3.5
   5-O-(1-Carboxyvinyl)-3-phosphoshikimate -> chorismate + phosphate  (cytosol)
   Genes: 940288.3.420_9.peg
   MetaNetX MNXR1160

8. chorismate mutase, EC 5.4.99.5
   chorismate -> Prephenate  (cytosol)
   Genes: 940288.3.4230_10_13.peg or 940288.3.4231_10_23.peg
   MetaNetX MNXR1159

9. L-arogenate:2-oxoglutarate aminotransferase, EC 2.6.1.57
   L-Arogenate + Oxaloacetate <-> L-aspartate + Prephenate  (cytosol)
   Genes: 940288.3.1380_21.peg or 940288.3.2252_21.peg or 940288.3.2830_21.peg or 940288.3.2934_20.peg or 940288.3.3727_21.peg or 940288.3.4118_16.peg or 940288.3.4277_20.peg or 940288.3.444_21.peg or 940288.3.709_21.peg or 940288.3.772_21.peg or 940288.3.992_21.peg
   MetaNetX MNXR8691

10. prephenate dehydratase, EC 4.2.1.51
   H+ + Prephenate -> CO2 + H2O + keto-phenylpyruvate  (cytosol)
   Genes: 940288.3.4230_10_13.peg
   MetaNetX MNXR4404

11. Phenylalanine Transaminase, EC 2.6.1.1, 2.6.1.42, 2.6.1.5, 2.6.1.57, 2.6.1.58, 2.6.1.9
   2-Oxoglutarate + L-phenylalanine <-> L-glutamate + keto-phenylpyruvate  (cytosol)
   Genes: 940288.3.1380_21.peg or 940288.3.2252_21.peg or 940288.3.2830_21.peg or 940288.3.2934_20.peg or 940288.3.3727_21.peg or 940288.3.4118_16.peg or 940288.3.4277_20.peg or 940288.3.444_21.peg or 940288.3.709_21.peg or 940288.3.772_21.peg or 940288.3.992_21.peg
   Rhea 25155; KEGG R00694; MetaNetX MNXR102631

12. 3,4-Dihydroxy-L-phenylalanine:2-oxoglutarate aminotransferase
   2 L-dopa + 2 2-Oxoglutarate <-> 2 3-(4-hydroxyphenyl)pyruvate + 2 L-glutamate + O2  (cytosol)
   Genes: WP_005159900.1

13. 2-hydroxy-6-ketonona-2,4-dienedioic acid hydrolase, EC 3.7.1.-
   H2O + 2-Hydroxy-6-oxonona-2,4-diene-1,9-dioate -> H+ + 2-Oxopent-4-enoate + Succinate  (cytosol)
   Genes: YEPA_RS14575
   MetaNetX MNXR71753

14. 2-hydroxy-6-ketononotrienedioate hydrolase, EC 3.7.1.14
   H2O + 2-hydroxy-6-ketononatrienedioate -> Fumarate + H+ + 2-Oxopent-4-enoate  (cytosol)
   Genes: YEPA_RS14575
   MetaNetX MNXR79300

15. L-Phenylalanine Carboxy-Lyase, EC 4.1.1.28, 4.1.1.53
   H+ + L-phenylalanine -> CO2 + 2-phenylethanamine  (cytosol)
   Genes: YEPA_RS00880 or WP_005163850.1
   Rhea 19720; KEGG R00699; MetaNetX MNXR102650

16. Phenylpropanoate Dioxygenase, EC 1.14.12.19
   H+ + NADH + O2 + Phenylpropanoate -> cis-3-(3-carboxyethyl)-3,5-cyclohexadiene-1,2-diol + NAD+  (cytosol)
   Genes: YEPA_RS18065 and unknown gene
   MetaNetX MNXR4410

17. L-Phenylalanine ammonia-lyase
   L-phenylalanine <-> trans-Cinnamate + Ammonium  (cytosol)
   Genes: WP_005158334.1 or WP_005165258.1 or YEPA_RS06175 or YEPA_RS16365

Genes: 940288.3.4230_10_13.peg, 940288.3.4231_10_23.peg, 940288.3.420_9.peg, YEPA_RS17500, YEPA_RS12625, YEPA_RS15695, WP_005159900.1, WP_005159703.1, YEPA_RS06885, YEPA_RS19905, WP_005163116.1, YEPA_RS14575, 940288.3.1380_21.peg, 940288.3.2252_21.peg, 940288.3.2830_21.peg, 940288.3.2934_20.peg, 940288.3.3727_21.peg, 940288.3.4118_16.peg, 940288.3.4277_20.peg, 940288.3.444_21.peg, 940288.3.709_21.peg, 940288.3.772_21.peg, 940288.3.992_21.peg, YEPA_RS00880, WP_005163850.1, YEPA_RS18065, 940288.3.684_6.peg, WP_005158334.1, WP_005165258.1, YEPA_RS06175, YEPA_RS16365, YEPA_RS07330, WP_005179395.1, YEPA_RS13800, WP_005166407.1, 940288.3.2077_1.peg, 940288.3.3588_3.peg